Glyoxylate and dicarboxylate metabolism in Saccharomyces cerevisiae S288C
Subsystem of The Consensus Genome-Scale Metabolic Model of Yeast (vttresearch/Comp2GPR), a genome-scale metabolic model of Saccharomyces cerevisiae S288C. It holds 10 reactions and 8 genes.

- 2 hydrogen peroxide => 2 H2O + oxygen in the cytoplasm. catalase (EC 1.11.1.6), encoded by CTA1 or CTT1. PMID 3536508. KEGG ID curated (PR #220)
- 2 hydrogen peroxide => 2 H2O + oxygen in the peroxisome. catalase (EC 1.11.1.6), encoded by CTA1 or CTT1. PMID 9931255.
- formate + NAD => CO2 + NADH in the cytoplasm. formate dehydrogenase (EC 1.2.1.2), encoded by FDH1.
- isocitrate => glyoxylate + succinate in the cytoplasm. isocitrate lyase (EC 4.1.3.1, 4.1.3.30), encoded by ICL1 or ICL2.
- NAD + glycolate <=> glyoxylate + H+ + NADH in the cytoplasm. Glycolate:NAD+ oxidoreductase (EC 1.1.1.26), encoded by GOR1. added after new annotation (PR #142)
- 3-oxalomalate(3-) <=> glyoxylate + oxaloacetate in the cytoplasm. 3-oxalomalate glyoxylate-lyase (oxaloacetate-forming) (EC 4.1.3.13), no gene assigned. added after the Biolog update (PR #149); rhea:22032;3-oxalomalate(3-)_C Source
- CoA + H+ + 2-hydroxyglutarate <=> glyoxylate + H2O + propionyl-CoA in the cytoplasm. seed:rxn00681, no gene assigned. metabolites observed in metabolomics data (PR #156) | model.S(400,3932) curated (PR #222) | model.S(601,3932) curated (PR #222) | model.S(610,3932) curated (PR #222)
- glyoxylate + H2O + propionyl-CoA => CoA + H+ + (2R,3S)-3-methylmalate in the cytoplasm. malate/beta-methylmalate synthase (EC 2.3.3.-), no gene assigned. metabolites observed in metabolomics data (PR #156)
- ATP + CoA + Oxalate <=> AMP + diphosphate + Oxalyl-CoA in the peroxisome. oxalate:CoA ligase (AMP-forming) (EC 6.-.-.-), encoded by PCS60. added after new annotation (PR #142)
- H2O + 2-phosphoglycolate => phosphate + glycolate in the cytoplasm. 2-phosphoglycolate phosphohydrolase (EC 3.1.3.18), encoded by YOR131C. added after the Biolog update (PR #149); rhea:14369;2-phosphoglycolate_P Source

Genes: CTA1, CTT1, FDH1, ICL1, ICL2, PCS60, GOR1, YOR131C